A KEGG organism pathway
Organism: Streptococcus constellatus subsp. pharyngis C1050 (Prokaryotes > Bacteria > Bacilli > Streptococcus)
Derived from the reference map by orthology, which does not show that the pathway is active here.

Reaction sequence 1
1) L-Serine <=> O-Acetyl-L-serine. L-Serine + Acetyl-CoA <=> O-Acetyl-L-serine + CoA (R00586, EC 2.3.1.30). Catalysed by serine O-acetyltransferase: cysE (SCI_1655).
2) O-Acetyl-L-serine + Hydrogen sulfide => L-Cysteine. O-Acetyl-L-serine + Hydrogen sulfide <=> L-Cysteine + Acetate (R00897, EC 2.5.1.47). Catalysed by cysteine synthase: cysK (SCI_0460).

Reaction sequence 2 (genes listed for only part of it)
1) L-Aspartate => 4-Phospho-L-aspartate. ATP + L-Aspartate <=> ADP + 4-Phospho-L-aspartate (R00480, EC 2.7.2.4). Catalysed by aspartate kinase: lysC (SCI_0313).
2) 4-Phospho-L-aspartate => L-Aspartate 4-semialdehyde. L-Aspartate 4-semialdehyde + Orthophosphate + NADP+ <=> 4-Phospho-L-aspartate + NADPH + H+ (R02291, EC 1.2.1.11). Catalysed by aspartate-semialdehyde dehydrogenase: asd (SCI_0754).
3) L-Aspartate 4-semialdehyde <=> L-Homoserine. L-Homoserine + NAD+ <=> L-Aspartate 4-semialdehyde + NADH + H+ (R01773, EC 1.1.1.3). Catalysed by homoserine dehydrogenase: hom (SCI_0773). Alternatively: L-Homoserine + NADP+ <=> L-Aspartate 4-semialdehyde + NADPH + H+ (R01775, EC 1.1.1.3). Catalysed by homoserine dehydrogenase: hom.
4) L-Homoserine <=> O-Succinyl-L-homoserine. Reaction R01777. No gene is listed for this step.
5) O-Succinyl-L-homoserine => L-Cystathionine. Reaction R03260. No gene is listed for this step.
6) From the product of step 3: L-Homoserine => O-Phospho-L-homoserine. ATP + L-Homoserine <=> ADP + O-Phospho-L-homoserine (R01771, EC 2.7.1.39). Catalysed by homoserine kinase: thrB (SCI_0774).
7) O-Phospho-L-homoserine => L-Cystathionine. Reaction R13363. No gene is listed for this step.
8) L-Cystathionine => L-Homocysteine. L-Cystathionine + H2O <=> L-Homocysteine + Ammonia + Pyruvate (R01286, EC 4.4.1.13). Catalysed by cysteine-S-conjugate beta-lyase: lcd (SCI_0514).
9) L-Homocysteine => L-Methionine. Reaction R00946 or R04405. No gene is listed for this step.

Reaction sequence 3 (genes listed for only part of it)
1) L-Methionine => S-Adenosyl-L-methionine. Orthophosphate + Diphosphate + S-Adenosyl-L-methionine <=> ATP + L-Methionine + H2O (R00177, EC 2.5.1.6). Catalysed by S-adenosylmethionine synthetase: metK (SCI_0867).
2) S-Adenosyl-L-methionine => S-Adenosyl-L-homocysteine. Reaction R10404. No gene is listed for this step.
3) S-Adenosyl-L-homocysteine => S-Ribosyl-L-homocysteine. S-Adenosyl-L-homocysteine + H2O <=> S-Ribosyl-L-homocysteine + Adenine (R00194, EC 3.2.2.9). Catalysed by adenosylhomocysteine nucleosidase: pfs (SCI_0560).
4) S-Ribosyl-L-homocysteine => L-Homocysteine. S-Ribosyl-L-homocysteine <=> (S)-4,5-Dihydroxypentane-2,3-dione + L-Homocysteine (R01291, EC 4.4.1.21). Catalysed by S-ribosylhomocysteine lyase: luxS (SCI_0427).
5) L-Homocysteine => L-Cystathionine. Reaction R10305. No gene is listed for this step.
6) L-Cystathionine <=> L-Cysteine. Reaction R01001. No gene is listed for this step.

Further reactions
- 5'-Methylthioadenosine => 5-Methylthio-D-ribose. 5'-Methylthioadenosine + H2O <=> Adenine + 5-Methylthio-D-ribose (R01401, EC 3.2.2.9). Catalysed by adenosylhomocysteine nucleosidase: pfs.
- S-Adenosyl-L-methionine => S-Adenosyl-L-homocysteine. S-Adenosyl-L-methionine + DNA cytosine <=> S-Adenosyl-L-homocysteine + 5-Methylcytosine in DNA (R04858, EC 2.1.1.37). Catalysed by DNA (cytosine-5)-methyltransferase 1: SCI_0805, SCI_1149, SCI_1243.
- L-Cysteine <=> Pyruvate. L-Cysteine + H2O <=> Hydrogen sulfide + Pyruvate + Ammonia (R00782, EC 4.4.1.13). Catalysed by cysteine-S-conjugate beta-lyase: lcd.
- Mercaptopyruvate => 3-Mercaptolactate. 3-Mercaptolactate + NAD+ <=> Mercaptopyruvate + NADH + H+ (R03104, EC 1.1.1.27). Catalysed by L-lactate dehydrogenase: ldh (SCI_0962).
- L-Cysteine <=> D-Cysteine (R00903, EC 5.1.1.10). Catalysed by amino-acid racemase: SCI_0061.
- L-Cystine => Thiocysteine. L-Cystine + H2O <=> Pyruvate + Ammonia + Thiocysteine (R02408, EC 4.4.1.13). Catalysed by cysteine-S-conjugate beta-lyase: lcd.
- L-Serine => Dehydroalanine. L-Serine <=> Dehydroalanine + H2O (R00590, EC 4.3.1.17). Catalysed by L-serine dehydratase: sdaB (SCI_1915), sdaA (SCI_1916).
- O-Phospho-L-serine => L-Cysteine. O-Phospho-L-serine + Hydrogen sulfide <=> L-Cysteine + Orthophosphate (R07274, EC 2.5.1.47). Catalysed by cysteine synthase: cysK.
- L-Methionine S-oxide => L-Methionine. L-Methionine + Thioredoxin disulfide + H2O <=> L-Methionine S-oxide + Thioredoxin (R02025, EC 1.8.4.14). Catalysed by L-methionine (R)-S-oxide reductase: SCI_0762.

The pathway described above: Cysteine and methionine metabolism - Streptococcus constellatus subsp. pharyngis C1050
KEGG pathway scg00270
Class: Metabolism > Amino acid metabolism

Cysteine and methionine are sulfur-containing amino acids. Cysteine is synthesized from serine through different pathways in different organism groups. In bacteria and plants, cysteine is converted from serine (via acetylserine) by transfer of hydrogen sulfide. In animals, methionine-derived homocysteine is used as sulfur source and its condensation product with serine (cystathionine) is converted to cysteine. Cysteine is metabolized to pyruvate in multiple routes. Methionine is an essential amino acid, which animals cannot synthesize. In bacteria and plants, methionine is synthesized from aspartate. S-Adenosylmethionine (SAM), synthesized from methionine and ATP, is a methyl group donor in many important transfer reactions including DNA methylation for regulation of gene expression. SAM may also be used to regenerate methionine in the methionine salvage pathway.

Modules complete in this genome
- Cysteine biosynthesis, serine => cysteine (M00021)
